Transport [erm, mm] in Saccharomyces cerevisiae S288C
Subsystem of Model Exported from COBRA Toolbox (hongzhonglu/yeast_GEM_multi_omics_analysis), a genome-scale metabolic model of Saccharomyces cerevisiae S288C. It holds 30 reactions.

1. phosphatidate (1-16:0, 2-16:1) transport, ER membrane-mitochondrial membrane
   phosphatidate (1-16:0, 2-16:1) (s_2954) ⇌ phosphatidate (1-16:0, 2-16:1) (s_3092)  (cytoplasm)

2. phosphatidate (1-16:1, 2-16:1) transport, ER membrane-mitochondrial membrane
   phosphatidate (1-16:1, 2-16:1) (s_2956) ⇌ phosphatidate (1-16:1, 2-16:1) (s_3097)  (cytoplasm)

3. phosphatidate (1-18:0, 2-16:1) transport, ER membrane-mitochondrial membrane
   phosphatidate (1-18:0, 2-16:1) (s_2958) ⇌ phosphatidate (1-18:0, 2-16:1) (s_3099)  (cytoplasm)

4. phosphatidate (1-18:1, 2-16:1) transport, ER membrane-mitochondrial membrane
   phosphatidate (1-18:1, 2-16:1) (s_2960) ⇌ phosphatidate (1-18:1, 2-16:1) (s_3101)  (cytoplasm)

5. phosphatidate (1-16:0, 2-18:1) transport, ER membrane-mitochondrial membrane
   phosphatidate (1-16:0, 2-18:1) (s_2955) ⇌ phosphatidate (1-16:0, 2-18:1) (s_3103)  (cytoplasm)

6. phosphatidate (1-16:1, 2-18:1) transport, ER membrane-mitochondrial membrane
   phosphatidate (1-16:1, 2-18:1) (s_2957) ⇌ phosphatidate (1-16:1, 2-18:1) (s_3105)  (cytoplasm)

7. phosphatidyl-L-serine (1-16:0, 2-16:1) transport, ER membrane-mitochondrial membrane
   phosphatidyl-L-serine (1-16:0, 2-16:1) (s_3109) ⇌ phosphatidyl-L-serine (1-16:0, 2-16:1) (s_3128)  (cytoplasm)

8. phosphatidyl-L-serine (1-16:1, 2-16:1) transport, ER membrane-mitochondrial membrane
   phosphatidyl-L-serine (1-16:1, 2-16:1) (s_3110) ⇌ phosphatidyl-L-serine (1-16:1, 2-16:1) (s_3131)  (cytoplasm)

9. phosphatidyl-L-serine (1-18:0, 2-16:1) transport, ER membrane-mitochondrial membrane
   phosphatidyl-L-serine (1-18:0, 2-16:1) (s_3111) ⇌ phosphatidyl-L-serine (1-18:0, 2-16:1) (s_3133)  (cytoplasm)

10. phosphatidyl-L-serine (1-18:1, 2-16:1) transport, ER membrane-mitochondrial membrane
   phosphatidyl-L-serine (1-18:1, 2-16:1) (s_3112) ⇌ phosphatidyl-L-serine (1-18:1, 2-16:1) (s_3135)  (cytoplasm)

11. phosphatidyl-L-serine (1-16:0, 2-18:1) transport, ER membrane-mitochondrial membrane
   phosphatidyl-L-serine (1-16:0, 2-18:1) (s_3113) ⇌ phosphatidyl-L-serine (1-16:0, 2-18:1) (s_3137)  (cytoplasm)

12. phosphatidyl-L-serine (1-16:1, 2-18:1) transport, ER membrane-mitochondrial membrane
   phosphatidyl-L-serine (1-16:1, 2-18:1) (s_3114) ⇌ phosphatidyl-L-serine (1-16:1, 2-18:1) (s_3139)  (cytoplasm)

13. phosphatidyl-L-serine (1-18:0, 2-18:1) transport, ER membrane-mitochondrial membrane
   phosphatidyl-L-serine (1-18:0, 2-18:1) (s_3115) ⇌ phosphatidyl-L-serine (1-18:0, 2-18:1) (s_3141)  (cytoplasm)

14. phosphatidyl-L-serine (1-18:1, 2-18:1) transport, ER membrane-mitochondrial membrane
   phosphatidyl-L-serine (1-18:1, 2-18:1) (s_3116) ⇌ phosphatidyl-L-serine (1-18:1, 2-18:1) (s_3143)  (cytoplasm)

15. phosphatidylethanolamine (1-16:0, 2-16:1) transport, mitochondrial membrane-ER membrane
   phosphatidylethanolamine (1-16:0, 2-16:1) (s_3130) ⇌ phosphatidylethanolamine (1-16:0, 2-16:1) (s_3181)  (cytoplasm)

16. phosphatidylethanolamine (1-16:1, 2-16:1) transport, mitochondrial membrane-ER membrane
   phosphatidylethanolamine (1-16:1, 2-16:1) (s_3132) ⇌ phosphatidylethanolamine (1-16:1, 2-16:1) (s_3185)  (cytoplasm)

17. phosphatidylethanolamine (1-18:0, 2-16:1) transport, mitochondrial membrane-ER membrane
   phosphatidylethanolamine (1-18:0, 2-16:1) (s_3134) ⇌ phosphatidylethanolamine (1-18:0, 2-16:1) (s_3187)  (cytoplasm)

18. phosphatidylethanolamine (1-18:1, 2-16:1) transport, mitochondrial membrane-ER membrane
   phosphatidylethanolamine (1-18:1, 2-16:1) (s_3136) ⇌ phosphatidylethanolamine (1-18:1, 2-16:1) (s_3189)  (cytoplasm)

19. phosphatidylethanolamine (1-16:0, 2-18:1) transport, mitochondrial membrane-ER membrane
   phosphatidylethanolamine (1-16:0, 2-18:1) (s_3138) ⇌ phosphatidylethanolamine (1-16:0, 2-18:1) (s_3191)  (cytoplasm)

20. phosphatidylethanolamine (1-16:1, 2-18:1) transport, mitochondrial membrane-ER membrane
   phosphatidylethanolamine (1-16:1, 2-18:1) (s_3140) ⇌ phosphatidylethanolamine (1-16:1, 2-18:1) (s_3193)  (cytoplasm)

21. phosphatidylethanolamine (1-18:0, 2-18:1) transport, mitochondrial membrane-ER membrane
   phosphatidylethanolamine (1-18:0, 2-18:1) (s_3142) ⇌ phosphatidylethanolamine (1-18:0, 2-18:1) (s_3195)  (cytoplasm)

22. phosphatidylethanolamine (1-18:1, 2-18:1) transport, mitochondrial membrane-ER membrane
   phosphatidylethanolamine (1-18:1, 2-18:1) (s_3144) ⇌ phosphatidylethanolamine (1-18:1, 2-18:1) (s_3197)  (cytoplasm)

23. phosphatidylcholine (1-16:0, 2-16:1) transport, ER membrane-mitochondrial membrane
   phosphatidylcholine (1-16:0, 2-16:1) (s_3207) ⇌ phosphatidylcholine (1-16:0, 2-16:1) (s_3296)  (cytoplasm)

24. phosphatidylcholine (1-16:1, 2-16:1) transport, ER membrane-mitochondrial membrane
   phosphatidylcholine (1-16:1, 2-16:1) (s_3208) ⇌ phosphatidylcholine (1-16:1, 2-16:1) (s_3298)  (cytoplasm)

25. phosphatidylcholine (1-18:0, 2-16:1) transport, ER membrane-mitochondrial membrane
   phosphatidylcholine (1-18:0, 2-16:1) (s_3209) ⇌ phosphatidylcholine (1-18:0, 2-16:1) (s_3300)  (cytoplasm)

26. phosphatidylcholine (1-18:1, 2-16:1) transport, ER membrane-mitochondrial membrane
   phosphatidylcholine (1-18:1, 2-16:1) (s_3210) ⇌ phosphatidylcholine (1-18:1, 2-16:1) (s_3302)  (cytoplasm)

27. phosphatidylcholine (1-16:0, 2-18:1) transport, ER membrane-mitochondrial membrane
   phosphatidylcholine (1-16:0, 2-18:1) (s_3211) ⇌ phosphatidylcholine (1-16:0, 2-18:1) (s_3304)  (cytoplasm)

28. phosphatidylcholine (1-16:1, 2-18:1) transport, ER membrane-mitochondrial membrane
   phosphatidylcholine (1-16:1, 2-18:1) (s_3212) ⇌ phosphatidylcholine (1-16:1, 2-18:1) (s_3305)  (cytoplasm)

29. phosphatidylcholine (1-18:0, 2-18:1) transport, ER membrane-mitochondrial membrane
   phosphatidylcholine (1-18:0, 2-18:1) (s_3213) ⇌ phosphatidylcholine (1-18:0, 2-18:1) (s_3306)  (cytoplasm)

30. phosphatidylcholine (1-18:1, 2-18:1) transport, ER membrane-mitochondrial membrane
   phosphatidylcholine (1-18:1, 2-18:1) (s_3214) ⇌ phosphatidylcholine (1-18:1, 2-18:1) (s_3307)  (cytoplasm)